blankName (kaist-sbml/BtaSBML2964): Bile acid biosynthesis (part 2 of 2)
Organism: Homo sapiens
239 reactions and 84 genes.

118. (24R,25R)-3alpha,7alpha,24-trihydroxy-5beta-cholestanoyl-CoA hydro-lyase [(24E)-3alpha,7alpha-Dihydroxy-5beta-cholest-24-enoyl-CoA-forming] (MAR01706), EC 4.2.1.107
   3alpha,7alpha-dihydroxy-5beta-cholest-24-enoyl-CoA + H2O → (24R,25R)3alpha,7alpha,24-trihydroxy-5beta-cholestanoyl-CoA  (peroxisome)
   Genes: HSD17B4 or ACAA1 or EHHADH
   Evidence: PMID 8902629

119. (24R,25R)-3alpha,7alpha,24-trihydroxy-5beta-cholestanoyl-CoA:NAD+ oxidoreductase (MAR01708), EC 4.2.1.107
   (24R,25R)3alpha,7alpha,24-trihydroxy-5beta-cholestanoyl-CoA + NAD+ → 3alpha,7alpha-dihydroxy-24-oxo-5beta-cholestanoyl coa + H+ + NADH  (peroxisome)
   Genes: HSD17B4 or ACAA1 or EHHADH
   Evidence: PMID 8902629

120. Propanoyl-CoA:acetyl-CoA C-acyltransferase (MAR01710), EC 2.3.1.176, 2.3.1.154
   3alpha,7alpha-dihydroxy-24-oxo-5beta-cholestanoyl coa + CoA → chenodeoxycholoyl-CoA + propanoyl-CoA  (peroxisome)
   Genes: MYO5B or ACAA1 or SCP2
   Evidence: PMID 1703300, 10706581

121. chenodeoxycholoyl-CoA hydrolase (MAR01716), EC 3.1.2.2
   chenodeoxycholoyl-CoA + H2O → chenodiol + CoA + H+  (peroxisome)
   Genes: ACOT2 or ACOT4 or ACOT7 or BAAT [LOC786798]
   Evidence: PMID 11673457, 11454857, 10944470, 10817395

122. 3alpha,7alpha-dihydroxy-5beta-cholanoyl-CoA:taurine N-choloyltransferase (MAR01720), EC 2.3.1.65
   chenodeoxycholoyl-CoA + taurine → CoA + taurochenodeoxycholate  (peroxisome)
   Genes: BAAT [LOC786798]
   Evidence: PMID 12810727, 6884990

123. Bile Acid Coenzyme A: Amino Acid N-Acyltransferase (MAR00085), EC 2.3.1.65
   chenodeoxycholoyl-CoA + glycine → CoA + glycochenodeoxycholate  (peroxisome)
   Genes: BAAT [LOC786798]

124. Hydroxysteroid (17-Beta) Dehydrogenase 4 (MAR01456)
   (24R,25R)3alpha,7alpha,24-trihydroxy-5beta-cholestanoyl-CoA + 2 H+ + 2 NADPH + O2 → 3alpha,7alpha-dihydroxy-5beta-cholest-24-enoyl-CoA + 3 H2O + 2 NADP+  (peroxisome)
   Genes: HSD17B4

125. Acyl-Coenzyme A Oxidase 2, Branched Chain (MAR00059), EC 1.3.3.6
   3alpha,7alpha-dihydroxy-5beta-cholest-24-enoyl-CoA + FADH2 + 0.5 O2 → (24R,25R)3alpha,7alpha,24-trihydroxy-5beta-cholestanoyl-CoA + FAD  (peroxisome)
   Genes: ACOX2
   Evidence: PMID 11181649

126. Peroxisomal Thiolase 2 (MAR01711), EC 2.7.7.4
   7 3alpha,7alpha-dihydroxy-5beta-cholest-24-enoyl-CoA + 3 CO2 + 8 CoA + 2 H2O → 8 propanoyl-CoA + 7 Chenodeoxyglycocholoyl Coenzyme A  (peroxisome)
   Genes: SCP2
   Evidence: PMID 1703300

127. Bile Acid Coenzyme A: Amino Acid N-Acyltransferase (MAR00084), EC 2.3.1.65
   glycine + Chenodeoxyglycocholoyl Coenzyme A → CoA + glycochenodeoxycholate  (peroxisome)
   Genes: BAAT [LOC786798]

128. Alpha-Methylacyl Coenzyme A Racemase (Reductase) (MAR00069), EC 5.1.99.4
   25(R)DHCA-CoA + 0.5 O2 → 3alpha,7alpha-dihydroxy-5beta-cholest-24-enoyl-CoA + H2O  (peroxisome)
   Genes: AMACR

129. Propionyl Coenzyme A C2-Trimethyltridecanoyltransferase (MAR02953), EC 2.3.1.154
   25(R)DHCA-CoA + CoA + O2 → chenodeoxycholoyl-CoA + H2O + propanoyl-CoA  (peroxisome)
   Genes: SCP2
   Evidence: PMID 10706581

130. chenodeoxycholate:CoA ligase (AMP-forming) (MAR01727), EC 6.2.1.7
   AMP + chenodeoxycholoyl-CoA + PPi ⇌ ATP + chenodiol + CoA  (endoplasmic reticulum)
   Genes: SLC27A2 or SLC27A5
   Evidence: PMID 10749848, 10884298, 15026425, 438652, 6173037

131. cholesterol,NADPH-hemoprotein reductase:oxygen oxidoreductase (24-hydroxylating) (MAR01735), EC 1.14.13.98
   cholesterol + H+ + NADPH + O2 → 24-hydroxycholesterol + H2O + NADP+  (cytosol)
   Genes: CYP46A1
   Evidence: PMID 14640697, 10377398

132. MAR01737, EC 1.14.13.99
   24-hydroxycholesterol + H+ + NADPH + O2 → cholest-5-ene-3beta,7alpha,24(S)-triol + H2O + NADP+  (cytosol)
   Genes: CYP39A1
   Evidence: PMID 10748047

133. MAR01738, EC 1.1.1.181
   cholest-5-ene-3beta,7alpha,24(S)-triol + NAD+ → 4-cholesten-7alpha,24(S)-diol-3-one + H+ + NADH  (cytosol)
   Genes: HSD3B7
   Evidence: PMID 12679481, 11067870

134. MAR01741, EC 1.3.1.3
   4-cholesten-7alpha,24(S)-diol-3-one + H+ + NADPH → 5beta-cholestan-7alpha,24(S)-diol-3-one + NADP+  (cytosol)
   Genes: AKR1D1
   Evidence: PMID 7508385

135. MAR01743, EC 1.1.1.50
   5beta-cholestan-7alpha,24(S)-diol-3-one + H+ + NADPH → 5beta-cholestan-3alpha,7alpha,24(S)-triol + NADP+  (cytosol)
   Genes: AKR1C4
   Evidence: PMID 11158055

136. MAR01740, EC 1.3.1.3
   4-cholesten-7alpha,12alpha,24(S)-triol-3-one + H+ + NADPH → 5beta-cholestan-7alpha,12alpha,24(S)-triol-3-one + NADP+  (cytosol)
   Genes: AKR1D1
   Evidence: PMID 7508385

137. MAR01742, EC 1.1.1.50
   5beta-cholestan-7alpha,12alpha,24(S)-triol-3-one + H+ + NADPH → 5beta-cholestan-3alpha,7alpha,12alpha,24(S)-tetrol + NADP+  (cytosol)
   Genes: AKR1C4
   Evidence: PMID 11158055

138. MAR01746, EC 1.14.13.15
   5beta-cholestan-3alpha,7alpha,12alpha,24(S)-tetrol + H+ + NADPH + O2 → 5beta-cholestan-3alpha,7alpha,12alpha,24(S),27-pentol + H2O + NADP+  (mitochondria)
   Genes: CYP27A1
   Evidence: PMID 1708392, 2019602, 9660774

139. MAR01748, EC 1.14.13.15
   5beta-cholestan-3alpha,7alpha,12alpha,24(S),27-pentol + H+ + NADPH + O2 → 3alpha,7alpha,12alpha,24(S)-tetrahydroxy-5beta-cholestan-27-al + 2 H2O + NADP+  (mitochondria)
   Genes: CYP27A1
   Evidence: PMID 1708392, 9660774

140. MAR01750, EC 1.14.13.15
   3alpha,7alpha,12alpha,24(S)-tetrahydroxy-5beta-cholestan-27-al + NADPH + O2 → H2O + NADP+ + tetraHCA  (mitochondria)
   Genes: CYP27A1
   Evidence: PMID 1708392, 9660774

141. MAR01747, EC 1.14.13.15
   5beta-cholestan-3alpha,7alpha,24(S)-triol + H+ + NADPH + O2 → 5beta-cholestan-3alpha,7alpha,24(S),27-tetrol + H2O + NADP+  (mitochondria)
   Genes: CYP27A1
   Evidence: PMID 1708392, 2019602, 9660774

142. MAR01749, EC 1.14.13.15
   5beta-cholestan-3alpha,7alpha,24(S),27-tetrol + H+ + NADPH + O2 → 3alpha,7alpha,24(S)-trihydroxy-5beta-cholestan-27-al + 2 H2O + NADP+  (mitochondria)
   Genes: CYP27A1
   Evidence: PMID 1708392, 9660774

143. MAR01751, EC 1.14.13.15
   3alpha,7alpha,24(S)-trihydroxy-5beta-cholestan-27-al + NADPH + O2 → 3,7,24THCA + H2O + NADP+  (mitochondria)
   Genes: CYP27A1
   Evidence: PMID 1708392, 9660774

144. MAR01754, EC 6.2.1.7
   ATP + CoA + tetraHCA → 25(R)TetraHCA-CoA + AMP + PPi  (cytosol)
   Genes: SLC27A2 or SLC27A5
   Evidence: PMID 10479480, 10749848, 11980911

145. MAR01756, EC 6.2.1.7
   3,7,24THCA + ATP + CoA → 3,7,24THCA-CoA + AMP + PPi  (cytosol)
   Genes: SLC27A2 or SLC27A5
   Evidence: PMID 10479480, 10749848, 11980911

146. MAR01760, EC 5.1.99.4
   25(R)TetraHCA-CoA → (24R,25R)3alpha,7alpha,12alpha,24-tetrahydroxy-5beta-cholestanoyl-CoA  (peroxisome)
   Genes: AMACR
   Evidence: PMID 7649182, 11060344, 10655068

147. MAR01761, EC 5.1.99.4
   3,7,24THCA-CoA → (24R,25R)3alpha,7alpha,24-trihydroxy-5beta-cholestanoyl-CoA  (peroxisome)
   Genes: AMACR
   Evidence: PMID 7649182, 11060344, 10655068

148. cholesterol,NADPH:oxygen oxidoreductase (5alpha,6alpha-epoxidizing) (MAR01762), EC 1.14.13.15
   cholesterol + H+ + NADPH + O2 → 27-hydroxycholesterol + H2O + NADP+  (mitochondria)
   Genes: CYP27A1
   Evidence: PMID 1708392

149. cholest-5-ene-3beta,26-diol,[NADPH---hemoprotein reductase]:oxygen oxidoreductase (7alpha-hydroxylating) (MAR01765), EC 1.14.13.100
   27-hydroxycholesterol + H+ + NADPH + O2 → cholest-5-ene-3beta,7alpha,27-triol + H2O + NADP+  (cytosol)
   Genes: CYP7B1
   Evidence: PMID 10588945

150. MAR01766, EC 1.1.1.181
   cholest-5-ene-3beta,7alpha,27-triol + NAD+ → 4-cholesten-7alpha,27-diol-3-one + H+ + NADH  (cytosol)
   Genes: HSD3B7
   Evidence: PMID 12679481, 11067870

151. MAR01769, EC 1.3.1.3
   4-cholesten-7alpha,27-diol-3-one + H+ + NADPH → 5beta-cholestan-7alpha,27-diol-3-one + NADP+  (cytosol)
   Genes: AKR1D1
   Evidence: PMID 7508385

152. MAR01771, EC 1.1.1.50
   5beta-cholestan-7alpha,27-diol-3-one + H+ + NADPH → 5beta-cholestane-3alpha,7alpha,26-triol + NADP+  (cytosol)
   Genes: AKR1C4
   Evidence: PMID 11158055

153. MAR01684, EC 1.1.1.1
   3alpha,7alpha-dihydroxy-5beta-cholestan-26-al + H+ + NADH ⇌ 5beta-cholestane-3alpha,7alpha,26-triol + NAD+  (cytosol)
   Genes: ADH1C or ADH5 or ADH4 or ADH6 or ADHFE1 or ADH7
   Evidence: PMID 5487878, 6338006, 6379302

154. MAR03216, EC 2.1.1.13
   cholest-5-ene-3beta,7alpha,27-triol + H+ + 2 NADPH + 2 O2 → 3 H2O + 2 NADP+ + 3beta,7alpha-dihydroxy-5-cholestenoate  (cytosol)
   Evidence: PMID 9660774

155. MAR02938
   NADP+ + 3beta,7alpha-dihydroxy-5-cholestenoate ⇌ H+ + NADPH + 7alpha-hydroxy-3-oxo-4-cholestenoic acid  (cytosol)
   Evidence: PMID 9660774

156. MAR01768, EC 1.3.1.3
   4-cholesten-7alpha,12alpha,27-triol-3-one + H+ + NADPH → 5beta-cholestan-7alpha,12alpha,27-triol-3-one + NADP+  (cytosol)
   Genes: AKR1D1
   Evidence: PMID 7508385

157. MAR01770, EC 1.1.1.50
   5beta-cholestan-7alpha,12alpha,27-triol-3-one + H+ + NADPH → 5beta-cholestane-3alpha,7alpha,12alpha,26-tetrol + NADP+  (cytosol)
   Genes: AKR1C4
   Evidence: PMID 11158055

158. MAR01776, EC 1.14.99.38
   cholesterol + H+ + NADPH + O2 → 25-hydroxycholesterol + H2O + NADP+  (endoplasmic reticulum)
   Genes: CH25H
   Evidence: PMID 9852097

159. cholest-5-ene-3beta,25-diol,[NADPH---hemoprotein reductase]:oxygen oxidoreductase (7alpha-hydroxylating) (MAR01777), EC 1.14.13.100
   25-hydroxycholesterol + H+ + NADPH + O2 → cholest-5-ene-3beta,7alpha,25-triol + H2O + NADP+  (endoplasmic reticulum)
   Genes: CYP7B1
   Evidence: PMID 10588945

160. cholest-5-ene-3beta,7alpha,25-triol:NAD+ 3-oxidoreductase (MAR01778)
   7alpha,25-dihydroxy-4-cholesten-3-one + H+ + NADH ⇌ cholest-5-ene-3beta,7alpha,25-triol + NAD+  (endoplasmic reticulum)
   Genes: HSD3B7

161. MAR01781, EC 1.14.99.38
   cholesterol + H+ + NADPH + O2 → 20-hydroxycholesterol + H2O + NADP+  (endoplasmic reticulum)
   Genes: CH25H
   Evidence: PMID 9852097

162. MAR01783, EC 1.1.1.145, 5.3.3.1
   20-hydroxycholesterol + NAD+ → 7alpha-hydroxycholest-4-en-3-one + H+ + NADH  (endoplasmic reticulum)
   Genes: HSD3B1
   Evidence: PMID 11067870, 11454857, 10599696, 1401999

163. cholesterol 26-hydroxylase (MAR01784), EC 1.14.99.38
   cholesterol + H+ + NADPH + O2 → 26-hydroxycholesterol + H2O + NADP+  (mitochondria)
   Genes: CH25H
   Evidence: PMID 9852097

164. MAR01790, EC 1.14.13.15
   26-hydroxycholesterol + NADP+ ⇌ 3beta-hydroxy-5-cholestenal + H+ + NADPH  (mitochondria)
   Genes: CYP27A1
   Evidence: PMID 9660774

165. MAR01792, EC 1.14.13.15
   3beta-hydroxy-5-cholestenal + H2O + NADP+ ⇌ 3beta-hydroxy-5-cholestene-27-oate + 2 H+ + NADPH  (mitochondria)
   Genes: CYP27A1
   Evidence: PMID 9660774

166. MAR01794, EC 1.14.13.15
   3beta-hydroxy-5-cholestene-27-oate + H+ + NADPH + O2 → 3beta,7alpha-dihydroxy-5-cholestenoate + H2O + NADP+  (mitochondria)
   Genes: CYP27A1
   Evidence: PMID 9660774

167. MAR01796, EC 1.14.13.15
   3beta,7alpha-dihydroxy-5-cholestenoate + NADP+ → 7alpha-hydroxy-3-oxo-4-cholestenoic acid + H+ + NADPH  (mitochondria)
   Genes: CYP27A1
   Evidence: PMID 9660774

168. cholest-5-ene-3beta,26-diol,[NADPH---hemoprotein reductase]:oxygen oxidoreductase (7alpha-hydroxylating) (MAR01798), EC 1.14.13.-
   26-hydroxycholesterol + H+ + NADPH + O2 → cholest-5-ene-3beta,7alpha,27-triol + H2O + NADP+  (mitochondria)
   Genes: CYP2E1 or CYP27A1
   Evidence: PMID 11181760, 11067870, 11454857

169. cholest-5-ene-3beta,26-diol,[NADPH---hemoprotein reductase]:oxygen oxidoreductase (7alpha-hydroxylating) (MAR01800), EC 1.14.13.15
   cholest-5-ene-3beta,7alpha,27-triol + H+ + 2 NADPH + 2 O2 → 3beta,7alpha-dihydroxy-5-cholestenoate + 3 H2O + 2 NADP+  (mitochondria)
   Genes: CYP27A1
   Evidence: PMID 9660774

170. MAR03259, EC 3.5.1.14
   26-hydroxycholesterol + NAD+ ⇌ H+ + NADH + 7alpha-hydroxycholest-4-en-3-one  (mitochondria)

171. Steroid Delta-Isomerase (MAR02881), EC 5.3.3.1
   NAD+ + 20-hydroxycholesterol ⇌ H+ + NADH + 7alpha-hydroxycholest-4-en-3-one  (mitochondria)
   Genes: HSD3B1
   Evidence: PMID 10599696, 11067870, 11454857, 1401999

172. 3Alpha-Hydroxysteroid 3-Dehydrogenase (Si-Specific) (MAR02895), EC 1.1.1.50
   5beta-cholestane-3alpha,7alpha-diol + 2 NADP+ ⇌ 2 H+ + 2 NADPH + 7alpha-hydroxycholest-4-en-3-one  (mitochondria)
   Evidence: PMID 11454857

173. cholesterol 26-hydroxylase (MAR01785), EC 1.14.99.38
   cholesterol + H+ + NADPH + O2 → 26-hydroxycholesterol + H2O + NADP+  (endoplasmic reticulum)
   Genes: CH25H
   Evidence: PMID 9852097

174. MAR01787
   26-hydroxycholesterol + NAD+ → 7alpha-hydroxycholest-4-en-3-one + H+ + NADH  (endoplasmic reticulum)

175. Oxysterol 7Alpha-Hydroxylase (MAR01574)
   26-hydroxycholesterol + H+ + NADPH + O2 → H2O + NADP+ + cholest-5-ene-3beta,7alpha,27-triol  (endoplasmic reticulum)
   Genes: CYP7B1

176. cholesterol 26-hydroxylase (MAR01786), EC 1.14.99.38
   cholesterol + H+ + NADPH + O2 → 26-hydroxycholesterol + H2O + NADP+  (cytosol)
   Genes: CH25H
   Evidence: PMID 9852097

177. cholest-5-ene-3beta,26-diol,[NADPH---hemoprotein reductase]:oxygen oxidoreductase (7alpha-hydroxylating) (MAR01797), EC 1.14.13.-
   26-hydroxycholesterol + H+ + NADPH + O2 → cholest-5-ene-3beta,7alpha,27-triol + H2O + NADP+  (cytosol)
   Genes: CYP2E1 or CYP27A1
   Evidence: PMID 11181760, 11067870, 11454857

178. MAR02936, EC 5.3.3.1
   26-hydroxycholesterol + NADP+ ⇌ H+ + NADPH + 3beta-hydroxy-5-cholestenal  (cytosol)
   Evidence: PMID 9660774

179. MAR02939, EC 1.14.13.67
   H2O + NADP+ + 3beta-hydroxy-5-cholestenal ⇌ 2 H+ + NADPH + 3beta-hydroxy-5-cholestene-27-oate  (cytosol)
   Evidence: PMID 9660774

180. MAR02937
   H+ + NADPH + O2 + 3beta-hydroxy-5-cholestene-27-oate → H2O + NADP+ + 3beta,7alpha-dihydroxy-5-cholestenoate  (cytosol)
   Evidence: PMID 9660774

181. MAR01810, EC 1.14.13.67
   5beta-cholestan-3alpha,7alpha,12alpha-triol + H+ + NADPH + O2 → 5beta-cholestane-3alpha,7alpha,12alpha,25-tetrol + H2O + NADP+  (endoplasmic reticulum)
   Genes: CYP3A4 [CYP3A74]
   Evidence: PMID 11454857, 9931427, 10706592

182. MAR01811, EC 1.14.13.15
   5beta-cholestane-3alpha,7alpha,12alpha,25-tetrol + H+ + NADPH + O2 → 5beta-cholestane-3alpha,7alpha,12alpha,24s,25-pentol + H2O + NADP+  (endoplasmic reticulum)
   Genes: CYP27A1
   Evidence: PMID 11454857

183. MAR01813, EC 1.1.1.-
   3alpha,7alpha,12alpha,25-tetrahydroxy-5beta-cholestane-24-one + H+ + NADPH ⇌ 5beta-cholestane-3alpha,7alpha,12alpha,24s,25-pentol + NADP+  (endoplasmic reticulum)
   Genes: (HSD17B8 and CBR4) or BDH2 or RDH13 or SDR9C7 or HSD11B1L or HSD3B7 or HTATIP2 or ADH5 or CTBP1 or HSD17B11 or SDR16C5 or HSD11B2 or RDH14 or SDR42E1 or RDH12 or RDH10 or WWOX or HSD17B14 or MDH1B or SDR42E2 or AKR1C1 [LOC782922] or AKR1C4
   Evidence: PMID 9931427, 10706592

184. MAR01815, EC 1.14.13.67
   5beta-cholestane-3alpha,7alpha,12alpha,25-tetrol + H+ + NADPH + O2 → 5beta-cholestane-3alpha,7alpha,12alpha,23,25-pentol + H2O + NADP+  (endoplasmic reticulum)
   Genes: CYP3A4 [CYP3A74]
   Evidence: PMID 10706592, 11454857, 9931427

185. MAR01817, EC 1.14.13.67
   5beta-cholestane-3alpha,7alpha,12alpha,25-tetrol + H+ + NADPH + O2 → 5beta-cholestane-3alpha,7alpha,12alpha,24r,25-pentol + H2O + NADP+  (endoplasmic reticulum)
   Genes: CYP3A4 [CYP3A74]
   Evidence: PMID 11454857, 9931427, 10706592

186. MAR01819, EC 1.14.13.67
   5beta-cholestane-3alpha,7alpha,12alpha,25-tetrol + H+ + NADPH + O2 → 5beta-cholestane-3alpha,7alpha,12alpha,25,27-pentol + H2O + NADP+  (endoplasmic reticulum)
   Genes: CYP3A4 [CYP3A74]
   Evidence: PMID 11454857, 9931427, 10706592

187. MAR01831, EC 1.14.13.17
   cholate + H2O + NADP+ → 3alpha,12alpha-dihydroxy-5beta-cholanate + H+ + NADPH + O2  (endoplasmic reticulum)
   Genes: CYP7A1
   Evidence: PMID 12393855, 11344576

188. MAR01833, EC 6.2.1.7
   3alpha,12alpha-dihydroxy-5beta-cholanate + ATP + CoA ⇌ AMP + deoxycholoyl-CoA + PPi  (endoplasmic reticulum)
   Genes: SLC27A2 or SLC27A5
   Evidence: PMID 6639941

189. MAR01837, EC 2.3.1.65
   CoA + H+ + taurodeoxycholate ⇌ deoxycholoyl-CoA + taurine  (peroxisome)
   Genes: BAAT [LOC786798]
   Evidence: PMID 11980911, 11980911, 10884298

190. MAR01842, EC 6.2.1.-, 2.3.1.65
   AMP + H+ + PPi + taurolithocholate ⇌ ATP + lithocholate + taurine  (peroxisome)
   Genes: BAAT [LOC786798]
   Evidence: PMID 11980911, 11980911

191. MAR01845, EC 6.2.1.-, 2.3.1.65
   AMP + glycolithocholate + H+ + PPi ⇌ ATP + glycine + lithocholate  (peroxisome)
   Genes: BAAT [LOC786798]
   Evidence: PMID 11980911, 11980911

192. MAR01846, EC 2.8.2.14
   glycolithocholate + PAPS → H+ + PAP + sulfoglycolithocholate  (cytosol)
   Genes: SULT2A1 [LOC514658]

193. L-Cysteine:oxygen oxidoreductase (MAR03908), EC 1.13.11.20
   cysteine + O2 → 3-sulfinoalanine + 2 H+  (cytosol)
   Genes: CDO1
   Evidence: PMID 7524679

194. 3-sulfino-L-alanine carboxy-lyase (MAR03910), EC 4.1.1.15, 4.1.1.29
   3-sulfinoalanine + 2 H+ → CO2 + hypotaurine  (cytosol)
   Genes: GAD1 or CSAD or GADL1 or GAD2
   Evidence: PMID 1516767, 6128735, 6956856

195. MAR08063
   2 3-sulfinoalanine + 2 H+ + O2 → 2 L-cysteate  (cytosol)

196. 3-sulfo-L-alanine carboxy-lyase (taurine-forming) (MAR08065), EC 4.1.1.15, 4.1.1.29
   H+ + L-cysteate → CO2 + taurine  (cytosol)
   Genes: GAD1 or CSAD or GADL1 or GAD2

197. Cysteamine:oxygen oxidoreductase (MAR04679), EC 1.13.11.19
   cysteamine + O2 → H+ + hypotaurine  (cytosol)
   Genes: ADO
   Evidence: PMID 17153586, 17581819, 3657558

198. MAR08064
   2 3-sulfinoalanine + 2 H+ + O2 → 2 L-cysteate  (mitochondria)

199. Cytochrome P450, Family 46, Subfamily A, Polypeptide 1 (MAR01571)
   cholesterol + H+ + NADPH + O2 → H2O + NADP+ + 24-hydroxycholesterol  (endoplasmic reticulum)
   Genes: CYP46A1

200. Oxysterol 7-Alpha-Hydroxylase (MAR01569), EC 1.14.13.15
   H+ + NADPH + O2 + 24-hydroxycholesterol → H2O + NADP+ + cholest-5-ene-3beta,7alpha,24(S)-triol  (endoplasmic reticulum)
   Genes: CYP39A1

201. Steroid Delta-Isomerase (MAR02860), EC 5.3.3.1
   NAD+ + 7alpha-hydroxycholesterol ⇌ 7alpha-hydroxycholest-4-en-3-one + H+ + NADH  (cytosol)
   Evidence: PMID 10599696, 11067870, 11454857, 1401999

202. 7alpha-Hydroxy-5beta-cholestan-3-one:NADP+ delta4-oxidoreductase (MAR01673), EC 1.3.1.3, 1.3.99.6
   7alpha-hydroxycholest-4-en-3-one + H+ + NADPH → 7alpha-hydroxy-5beta-cholestan-3-one + NADP+  (cytosol)
   Genes: AKR1D1
   Evidence: PMID 7508385

203. 3alpha,7alpha-Dihydroxy-5beta-cholestane:NADP+ oxidoreductase (B-specific) (MAR01676), EC 1.1.1.213, 1.1.1.50
   7alpha-hydroxy-5beta-cholestan-3-one + H+ + NADPH → 5beta-cholestane-3alpha,7alpha-diol + NADP+  (cytosol)
   Genes: AKR1C1 [LOC782922] or AKR1C3 [LOC132342107] or AKR1C4
   Evidence: PMID 1554355, 1591235, 3459552

204. MAR01681, EC 1.14.13.15
   5beta-cholestane-3alpha,7alpha-diol + H+ + NADPH + O2 → 5beta-cholestane-3alpha,7alpha,26-triol + H2O + NADP+  (cytosol)
   Genes: CYP27A1
   Evidence: PMID 1708392, 2019602, 9660774

205. MAR02935, EC 1.1.1.1
   5beta-cholestane-3alpha,7alpha-diol + H+ + NADPH + O2 → H2O + NADP+ + 5beta-cholestane-3alpha,7alpha,27-triol  (cytosol)
   Evidence: PMID 11454857

206. MAR02883, EC 1.5.3.11
   NAD+ + 5beta-cholestane-3alpha,7alpha,27-triol ⇌ 3alpha,7alpha-dihydroxy-5beta-cholestan-26-al + H+ + NADH  (cytosol)
   Evidence: PMID 9660774

207. 3alpha,7alpha-Dihydroxy-5beta-cholestan-26-al:NAD+ oxidoreductase (MAR01692), EC 1.2.1.3
   3alpha,7alpha-dihydroxy-5beta-cholestan-26-al + H2O + NAD+ ⇌ 3alpha,7alpha-dihydroxy-5beta-cholestanate + 2 H+ + NADH  (cytosol)
   Genes: ALDH7A1 or ALDH1B1 or ALDH3A2 or ALDH9A1 or ALDH2
   Evidence: PMID 11182138, 8155713, 9538213

208. 3alpha,7alpha-dihydroxy-5beta-cholestanate:CoA ligase (AMP-forming) (MAR01697), EC 6.2.1.28, 6.2.1.7
   3alpha,7alpha-dihydroxy-5beta-cholestanate + ATP + CoA → 25(R)DHCA-CoA + AMP + PPi  (cytosol)
   Genes: SLC27A2 or SLC27A5
   Evidence: PMID 10479480, 10749848, 11980911

209. Propionyl Coenzyme A C2-Trimethyltridecanoyltransferase (MAR02941), EC 2.3.1.154
   25(R)DHCA-CoA + CoA + O2 → chenodeoxycholoyl-CoA + H2O + propanoyl-CoA  (cytosol)
   Evidence: PMID 10706581

210. chenodeoxycholoyl-CoA hydrolase (MAR01718), EC 3.1.2.2
   chenodeoxycholoyl-CoA + H2O → chenodiol + CoA + H+  (cytosol)
   Genes: ACOT2 or ACOT4 or ACOT7 or BAAT [LOC786798]
   Evidence: PMID 11673457, 11454857, 10944470, 10817395

211. chenodeoxycholate:CoA ligase (AMP-forming) (MAR01726), EC 6.2.1.7
   AMP + chenodeoxycholoyl-CoA + PPi ⇌ ATP + chenodiol + CoA  (cytosol)
   Genes: SLC27A2 or SLC27A5
   Evidence: PMID 10749848, 10884298, 15026425, 438652, 6173037

212. MAR01729, EC 2.8.2.14
   chenodiol + PAPS → H+ + PAP + sulfochenodeoxycholate  (cytosol)
   Genes: SULT2A1 [LOC514658]

213. MAR01730, EC 3.1.6.2
   H2O + sulfochenodeoxycholate → chenodiol + H+ + sulfate  (cytosol)
   Genes: STS
   Evidence: PMID 1606923, 10049998

214. MAR02889, EC 5.3.3.8
   3alpha,7alpha-dihydroxy-5beta-cholestan-26-al + H2O + NADP+ ⇌ 3alpha,7alpha-dihydroxy-5beta-cholestanate + 2 H+ + NADPH  (cytosol)
   Evidence: PMID 9660774

215. 3alpha,7alpha-Dihydroxy-5beta-cholestane:NAD+ oxidoreductase (B-specific) (MAR01678), EC 1.1.1.50
   7alpha-hydroxy-5beta-cholestan-3-one + H+ + NADH → 5beta-cholestane-3alpha,7alpha-diol + NAD+  (cytosol)
   Genes: AKR1C4
   Evidence: PMID 1554355, 1591235, 3459552

216. MAR03217, EC 1.11.1.7
   NADP+ + 5beta-cholestane-3alpha,7alpha,12alpha,24s,25-pentol ⇌ H+ + NADPH + 3alpha,7alpha,12alpha,25-tetrahydroxy-5beta-cholestane-24-one  (cytosol)
   Evidence: PMID 10706592, 9931427

217. Aldehyde Dehydrogenase (NAD+) (MAR03821), EC 1.2.1.3
   3alpha,7alpha,12alpha-trihydroxy-5beta-cholestanate + 2 H+ + NADH ⇌ H2O + NAD+ + 3alpha,7alpha,12alpha-trihydroxy-5beta-cholestan-27-al  (endoplasmic reticulum)
   Genes: ALDH3A2 or ALDH3A1
   Evidence: PMID 1591235

218. Formation of 7-Ketolithocholate (MAR10448)
   H+ + NADPH + O2 + Chenodeoxycholate → 2 H2O + NADP+ + 7-Ketolithocholate  (cytosol)
   Evidence: PMID 11344576, 6631218

219. Formation of Ursodeoxycholate (MAR10449)
   H+ + NADPH + 7-Ketolithocholate → NADP+ + ursodeoxycholate  (cytosol)
   Evidence: PMID 11344576, 6631218

220. Formation of Ursodeoxycholyl Coa (MAR10450)
   ATP + CoA + ursodeoxycholate → AMP + PPi + Ursodeoxycholyl Coenzyme A  (cytosol)
   Evidence: PMID 11344576, 6631218

221. Ursodeoxycholic acid sulfotransferase (MAR12305), EC 2.8.2.14
   PAPS + ursodeoxycholate → H+ + PAP + Ursodeoxycholic acid 3-sulfate  (cytosol)
   Genes: SULT2A1 [LOC514658]
   Evidence: PMID 16949895, 19131563, 25210150

222. MAR10128
   ATP + CoA + ursodeoxycholate → AMP + PPi + ursodeoxycholoyl-CoA  (cytosol)

223. MAR10129
   H2O + ursodeoxycholoyl-CoA → CoA + H+ + ursodeoxycholate  (cytosol)

224. 3-dehydro-chenodehydroxycholic acid formation (MAR12146), EC 1.14.13.97
   H+ + NADPH + O2 + Chenodeoxycholate → 2 H2O + NADP+ + 3-Dehydrochenodeoxychollyc acid; 7oxo-3alpha-hydroxy-5beta-cholan-24-oic acid  (cytosol)
   Genes: CYP3A4 [CYP3A74]
   Evidence: PMID 15708356, 17263554

225. Chenodeoxycholic acid 6alpha-hydroxylase (MAR12183), EC 1.14.13.97
   H+ + NADPH + O2 + Chenodeoxycholate → H2O + NADP+ + Hyocholic acid; gamma-Muricholate  (cytosol)
   Genes: CYP3A4 [CYP3A74]
   Evidence: PMID 10216279, 17263554

226. UDP-Glucuronosyltransferase (UGT) cytosolic (hyocholic acid) (MAR12250), EC 2.4.1.17
   UDP-glucuronate + Hyocholic acid; gamma-Muricholate → UDP + Hyocholic acid-6glucuronide, HCA-6G  (cytosol)
   Genes: UGT2B4 [LOC615303]
   Evidence: PMID 10529008, 8244999, 23756265

227. UDP-Glucuronosyltransferase (UGT) ER (hyocholic acid) (MAR12251), EC 2.4.1.17
   UDP-glucuronate + Hyocholic acid; gamma-Muricholate → UDP + Hyocholic acid-6glucuronide, HCA-6G  (endoplasmic reticulum)
   Genes: UGT2B4 [LOC615303]
   Evidence: PMID 10529008, 8244999, 23756265

228. UDP-Glucuronosyltransferase (UGT) ER (hyodeoxycholic acid) (MAR12259), EC 2.4.1.17
   UDP-glucuronate + hyodeoxycholate → H+ + UDP + Hyodeoxycholic acid-6glucuronide, HDCA-6G  (endoplasmic reticulum)
   Genes: UGT2B4 [LOC615303]
   Evidence: PMID 10529008, 8244999, 23756265

229. Taurodeoxycholic acid sulfotransferase (MAR12293), EC 2.8.2.14
   PAPS + taurodeoxycholate → H+ + PAP + Taurodeoxycholic acid 3-sulfate  (cytosol)
   Genes: SULT2A1 [LOC514658]
   Evidence: PMID 16949895, 19131563, 25210150

230. MAR10080
   ATP + CoA + alpha-muricholic acid → AMP + PPi + alpha-muricholoyl-CoA  (cytosol)
   Evidence: PMID 17404808, 19498215

231. MAR10092
   H2O + alpha-muricholoyl-CoA → CoA + H+ + alpha-muricholic acid  (cytosol)
   Evidence: PMID 12810727, 6884990

232. MAR10094, EC 6.2.1.7
   ATP + CoA + beta-muricholic acid → AMP + PPi + beta-muricholoyl-CoA  (cytosol)
   Evidence: PMID 12810727, 6884990

233. MAR10095
   H2O + beta-muricholoyl-CoA → CoA + H+ + beta-muricholic acid  (cytosol)
   Evidence: PMID 12810727, 6884990

234. MAR10097, EC 6.2.1.7
   ATP + CoA + omega-muricholic acid → AMP + PPi + omega-muricholoyl-CoA  (cytosol)
   Evidence: PMID 12810727, 6884990

235. MAR10098
   H2O + omega-muricholoyl-CoA → CoA + H+ + omega-muricholic acid  (cytosol)
   Evidence: PMID 12810727, 6884990

236. MAR10105, EC 6.2.1.7
   ATP + CoA + hyocholic acid → AMP + PPi + hyocholoyl-CoA  (cytosol)
   Evidence: PMID 12810727, 6884990

237. MAR10106
   H2O + hyocholoyl-CoA → CoA + H+ + hyocholic acid  (cytosol)
   Evidence: PMID 12810727, 6884990

238. MAR10111, EC 6.2.1.7
   ATP + CoA + dehydrocholic acid → AMP + PPi + dehydrocholoyl-CoA  (cytosol)
   Evidence: PMID 12810727, 6884990

239. MAR10112
   H2O + dehydrocholoyl-CoA → CoA + H+ + dehydrocholic acid  (cytosol)
   Evidence: PMID 12810727, 6884990